Purine and Pyrimidine Biosynthesis in Escherichia coli str. K-12 substr. MG1655
Subsystem of iJO1366_Atsumi2008 (zakandrewking/hindsight), a genome-scale metabolic model of Escherichia coli str. K-12 substr. MG1655. It holds 25 reactions and 22 genes.

1. Phosphoribosylaminoimidazole carboxylase (mutase rxn) (AIRC3), EC 5.4.99.18
   5-amino-1-(5-phospho-D-ribosyl)imidazole-4-carboxylate <-> 5-phosphoribosyl-5-carboxyaminoimidazole  (cytosol)
   Genes: purE [b0523]

2. Aspartate carbamoyltransferase (ASPCT), EC 2.1.3.2
   L-Aspartate + Carbamoyl phosphate -> N-Carbamoyl-L-aspartate + Phosphate + H+  (cytosol)
   Genes: (pyrI [b4244] and pyrB [b4245]) or pyrB [b4245]

3. Dihydroorotase (DHORTS), EC 3.5.2.3
   H2O + (S)-Dihydroorotate <-> N-Carbamoyl-L-aspartate + H+  (cytosol)
   Genes: pyrC [b1062]

4. CTP synthase (glutamine) (CTPS2), EC 6.3.4.2
   UTP + ATP + H2O + L-Glutamine -> L-Glutamate + 2 H+ + ADP + CTP + Phosphate  (cytosol)
   Genes: pyrG [b2780]

5. Dihydoorotic acid dehydrogenase (quinone8) (DHORD2)
   (S)-Dihydroorotate + Ubiquinone-8 -> Ubiquinol-8 + Orotate  (cytosol)
   Genes: pyrD [b0945]

6. Orotate phosphoribosyltransferase (ORPT), EC 2.4.2.10
   Diphosphate + Orotidine 5'-phosphate <-> Orotate + 5-Phospho-alpha-D-ribose 1-diphosphate  (cytosol)
   Genes: pyrE [b3642]

7. Glutamine phosphoribosyldiphosphate amidotransferase (GLUPRT), EC 2.4.2.14
   H2O + 5-Phospho-alpha-D-ribose 1-diphosphate + L-Glutamine -> 5-Phospho-beta-D-ribosylamine + L-Glutamate + Diphosphate  (cytosol)
   Genes: purF [b2312]

8. Phosphoribosylglycinamide synthase (PRAGSr), EC 6.3.4.13
   5-Phospho-beta-D-ribosylamine + ATP + Glycine <-> H+ + ADP + N1-(5-Phospho-D-ribosyl)glycinamide + Phosphate  (cytosol)
   Genes: purD [b4005]

9. Phosphoribosylglycinamide formyltransferase (GARFT), EC 2.1.2.2
   N1-(5-Phospho-D-ribosyl)glycinamide + 10-Formyltetrahydrofolate <-> H+ + N2-Formyl-N1-(5-phospho-D-ribosyl)glycinamide + 5,6,7,8-Tetrahydrofolate  (cytosol)
   Genes: purN [b2500]

10. Phosphoribosylformylglycinamidine synthase (PRFGS), EC 6.3.5.3
   H2O + ATP + N2-Formyl-N1-(5-phospho-D-ribosyl)glycinamide + L-Glutamine -> L-Glutamate + H+ + ADP + 2-(Formamido)-N1-(5-phospho-D-ribosyl)acetamidine + Phosphate  (cytosol)
   Genes: purL [b2557]

11. Phosphoribosylaminoimidazole synthase (PRAIS), EC 6.3.3.1
   ATP + 2-(Formamido)-N1-(5-phospho-D-ribosyl)acetamidine -> 5-amino-1-(5-phospho-D-ribosyl)imidazole + 2 H+ + ADP + Phosphate  (cytosol)
   Genes: purM [b2499]

12. Phosphoribosylaminoimidazole carboxylase (AIRC2), EC 6.3.4.18
   ATP + Bicarbonate + 5-amino-1-(5-phospho-D-ribosyl)imidazole -> 5-phosphoribosyl-5-carboxyaminoimidazole + H+ + ADP + Phosphate  (cytosol)
   Genes: purK [b0522]

13. Phosphoribosylaminoimidazolecarboxamide formyltransferase (AICART), EC 2.1.2.3
   5-Amino-1-(5-Phospho-D-ribosyl)imidazole-4-carboxamide + 10-Formyltetrahydrofolate <-> 5-Formamido-1-(5-phospho-D-ribosyl)imidazole-4-carboxamide + 5,6,7,8-Tetrahydrofolate  (cytosol)
   Genes: purH [b4006]

14. IMP cyclohydrolase (IMPC), EC 2.1.2.3, 3.5.4.10
   H2O + IMP <-> 5-Formamido-1-(5-phospho-D-ribosyl)imidazole-4-carboxamide  (cytosol)
   Genes: purH [b4006]

15. GAR transformylase-T (GART), EC 2.1.2, 2.1.2.-
   ATP + Formate + N1-(5-Phospho-D-ribosyl)glycinamide -> ADP + N2-Formyl-N1-(5-phospho-D-ribosyl)glycinamide + H+ + Phosphate  (cytosol)
   Genes: purT [b1849]

16. Dihydroorotic acid (menaquinone-8) (DHORD5)
   (S)-Dihydroorotate + Menaquinone 8 -> Orotate + Menaquinol 8  (cytosol)
   Genes: pyrD [b0945]

17. Orotidine-5'-phosphate decarboxylase (OMPDC), EC 4.1.1.23
   H+ + Orotidine 5'-phosphate -> UMP + CO2  (cytosol)
   Genes: pyrF [b1281]

18. Phosphoribosylaminoimidazolesuccinocarboxamide synthase (PRASCSi), EC 6.3.2.6
   ATP + 5-amino-1-(5-phospho-D-ribosyl)imidazole-4-carboxylate + L-Aspartate -> (S)-2-[5-Amino-1-(5-phospho-D-ribosyl)imidazole-4-carboxamido]succinate + H+ + ADP + Phosphate  (cytosol)
   Genes: purC [b2476]

19. Adenylosuccinate lyase (ADSL2r), EC 4.3.2.2
   (S)-2-[5-Amino-1-(5-phospho-D-ribosyl)imidazole-4-carboxamido]succinate <-> 5-Amino-1-(5-Phospho-D-ribosyl)imidazole-4-carboxamide + Fumarate  (cytosol)
   Genes: purB [b1131]

20. Adenylsuccinate lyase (ADSL1r), EC 4.3.2.2
   N6-(1,2-Dicarboxyethyl)-AMP <-> Fumarate + AMP  (cytosol)
   Genes: purB [b1131]

21. Fumarate dependent DHORD (DHORDfum), EC 1.3.98.1
   Fumarate + (S)-Dihydroorotate -> Succinate + Orotate  (cytosol)

22. Adenylosuccinate synthase (ADSS), EC 6.3.4.4
   L-Aspartate + GTP + IMP -> GDP + 2 H+ + Phosphate + N6-(1,2-Dicarboxyethyl)-AMP  (cytosol)
   Genes: purA [b4177]

23. GMP reductase (GMPR), EC 1.7.1.7
   NADPH + GMP + 2 H+ -> NADP+ + Ammonium + IMP  (cytosol)
   Genes: guaC [b0104]

24. IMP dehydrogenase (IMPD), EC 1.1.1.205
   H2O + NAD+ + IMP -> Xanthosine 5'-phosphate + H+ + NADH  (cytosol)
   Genes: guaB [b2508]

25. GMP synthase (GMPS2), EC 6.3.5.2
   Xanthosine 5'-phosphate + H2O + ATP + L-Glutamine -> GMP + 2 H+ + L-Glutamate + AMP + Diphosphate  (cytosol)
   Genes: guaA [b2507]

Genes: purB, purA, purH, purK, purE, pyrI, pyrB, pyrG, pyrD, pyrC, purN, purT, purF, guaC, guaA, guaB, pyrF, pyrE, purD, purM, purC, purL